GCF_000203855.3_ASM20385v3_genomic (zimmmermann-kogadeeva-group/GEMsembler): glycerol-3-phosphate to cytochrome bo oxidase electron transfer
Organism: an organism or community that the file does not name
7 reactions and 1 gene.

reaction | equation | compartment | EC | gene rule | PMID
rxn05739_c0: glycerol-3-phosphate dehydrogenase (menaquinone 7) | Glycerol-3-phosphate + Menaquinone 7 => Glycerone-phosphate + mql7 | cytosol | 1.1.5.3 | NC_004567.2_340414_342219 | -
rxn08556_c0: sn-glycerol 3-phosphate:ubiquinone-8 oxidoreductase | Glycerol-3-phosphate + Ubiquinone-8 => Glycerone-phosphate + Ubiquinol-8 | cytosol | 1.1.5.3 | NC_004567.2_340414_342219 | -
rxn08557_c0: glycerol-3-phosphate dehydrogenase (menaquinone-8) | Glycerol-3-phosphate + Menaquinone 8 => Glycerone-phosphate + Menaquinol 8 | cytosol | 1.1.5.3 | NC_004567.2_340414_342219 | -
rxn08558_c0: anaerobic glycerol-3-phosphate dehydrogenase | Glycerol-3-phosphate + 2-Demethylmenaquinone 8 => Glycerone-phosphate + 2-Demethylmenaquinol 8 | cytosol | 1.1.5.3 | NC_004567.2_340414_342219 | -
rxn13709_c0: glycerol-3-phosphate dehydrogenase (methylmenaquinone 7) | Glycerol-3-phosphate + methylmenaquinone 7 => Glycerone-phosphate + methymenaquinol 7 | cytosol | 1.1.5.3 | NC_004567.2_340414_342219 | -
rxn14017_c0: sn-glycerol 3-phosphate:ubiquinone oxidoreductase | Glycerol-3-phosphate + Q => Glycerone-phosphate + QH2 | cytosol | 1.1.5.3 | NC_004567.2_340414_342219 | -
rxn14229_c0: sn-glycerol 3-phosphate:quinone oxidoreductase | Glycerol-3-phosphate + Chinone => Glycerone-phosphate + Quinol | cytosol | 1.1.5.3 | NC_004567.2_340414_342219 | -